SRR9220016.asm1 (Gibbons-Lab/2021_microbiome_course_data): Transport, Outer Membrane Porin (part 1 of 2)
Organism: an organism or community that the file does not name
282 reactions and 11 genes.
The model file names no subsystems; reactions are grouped by the subsystem or pathway that their identifiers have in BiGG, VMH, KEGG or MetaCyc, so a group may be only a fragment of its pathway.

1. (R)-Propane-1,2-diol transport via diffusion (extracellular to periplasm) (12PPDRtex)
   (R)-Propane-1,2-diol [extracellular space] <-> (R)-Propane-1,2-diol [periplasm]
   Genes: k141_112_16 or k141_13_63 or k141_58_37 or k141_95_62
   MetaNetX MNXR94683

2. (S)-Propane-1,2-diol transport via diffusion (extracellular to periplasm) (12PPDStex)
   (S)-Propane-1,2-diol [extracellular space] <-> (S)-Propane-1,2-diol [periplasm]
   Genes: k141_112_16 or k141_13_63 or k141_58_37 or k141_95_62
   MetaNetX MNXR94684

3. 23cAMP transport via diffusion (extracellular to periplasm) (23CAMPtex)
   2',3'-Cyclic AMP [extracellular space] <-> 2',3'-Cyclic AMP [periplasm]
   Genes: k141_112_16 or k141_13_63 or k141_58_37 or k141_95_62
   MetaNetX MNXR94718

4. 23cCMP transport via diffusion (extracellular to periplasm) (23CCMPtex)
   2',3'-Cyclic CMP [extracellular space] <-> 2',3'-Cyclic CMP [periplasm]
   Genes: k141_112_16 or k141_13_63 or k141_58_37 or k141_95_62
   MetaNetX MNXR94720

5. 23cGMP transport via diffusion (extracellular to periplasm) (23CGMPtex)
   2',3'-Cyclic GMP [extracellular space] <-> 2',3'-Cyclic GMP [periplasm]
   Genes: k141_112_16 or k141_13_63 or k141_58_37 or k141_95_62
   MetaNetX MNXR94721

6. 23cUMP transport via diffusion (extracellular to periplasm) (23CUMPtex)
   2',3'-Cyclic UMP [extracellular space] <-> 2',3'-Cyclic UMP [periplasm]
   Genes: k141_112_16 or k141_13_63 or k141_58_37 or k141_95_62
   MetaNetX MNXR94726

7. 2,3-diaminopropionate transport via diffusion (23DAPPAtex)
   2,3-diaminopropionate [extracellular space] <-> 2,3-diaminopropionate [periplasm]
   Genes: k141_112_16 or k141_13_63 or k141_58_37 or k141_95_62
   MetaNetX MNXR94728

8. Meso-2,6-Diaminoheptanedioate transport via diffusion (extracellular to periplasm) (26DAHtex)
   Meso-2,6-Diaminoheptanedioate [extracellular space] <-> Meso-2,6-Diaminoheptanedioate [periplasm]
   Genes: k141_112_16 or k141_13_63 or k141_58_37 or k141_95_62
   MetaNetX MNXR94741

9. D Glycerate 2 phosphate transport via diffusion extracellular to periplasm (2PGtex)
   D-Glycerate 2-phosphate [extracellular space] <-> D-Glycerate 2-phosphate [periplasm]
   Genes: k141_112_16 or k141_13_63 or k141_58_37 or k141_95_62
   MetaNetX MNXR94826

10. Dihydroxyphenylacetaldehyde transport via diffusion (extracellular to periplasm) (34dhpactex)
   3,4-Dihydroxyphenylacetaldehyde [extracellular space] <-> 3,4-Dihydroxyphenylacetaldehyde [periplasm]
   Genes: k141_112_16 or k141_13_63 or k141_58_37 or k141_95_62
   MetaNetX MNXR94848

11. 3AMP transport via diffusion (extracellular to periplasm) (3AMPtex)
   3 AMP [extracellular space] <-> 3 AMP [periplasm]
   Genes: k141_112_16 or k141_13_63 or k141_58_37 or k141_95_62
   MetaNetX MNXR94857

12. 3CMP transport via diffusion (extracellular to periplasm) (3CMPtex)
   3 CMP [extracellular space] <-> 3 CMP [periplasm]
   Genes: k141_112_16 or k141_13_63 or k141_58_37 or k141_95_62
   MetaNetX MNXR94861

13. 3GMP transport via diffusion (extracellular to periplasm) (3GMPtex)
   Guanosine 3 phosphate [extracellular space] <-> Guanosine 3 phosphate [periplasm]
   Genes: k141_112_16 or k141_13_63 or k141_58_37 or k141_95_62
   MetaNetX MNXR94868

14. LalaDgluMdap (tripeptide) transport via diffusion (extracellular to periplasm) (3PEPTtex)
   L-alanine-D-glutamate-meso-2,6-diaminoheptanedioate [extracellular space] <-> L-alanine-D-glutamate-meso-2,6-diaminoheptanedioate [periplasm]
   Genes: k141_112_16 or k141_13_63 or k141_58_37 or k141_95_62
   MetaNetX MNXR94971

15. 3 Phospho D glycerate transport via diffusion extracellular to periplasm (3PGtex)
   3-Phospho-D-glycerate [extracellular space] <-> 3-Phospho-D-glycerate [periplasm]
   Genes: k141_112_16 or k141_13_63 or k141_58_37 or k141_95_62
   MetaNetX MNXR94974

16. 3UMP transport via diffusion (extracellular to periplasm) (3UMPtex)
   3 UMP [extracellular space] <-> 3 UMP [periplasm]
   Genes: k141_112_16 or k141_13_63 or k141_58_37 or k141_95_62
   MetaNetX MNXR94983

17. 3 hydroxyphenylacetic acid transport via diffusion extracellular to periplasm (3hoxpactex)
   3 Hydroxyphenylacetic acid C8H8O3 [extracellular space] <-> 3 Hydroxyphenylacetic acid C8H8O3 [periplasm]
   Genes: k141_112_16 or k141_13_63 or k141_58_37 or k141_95_62
   MetaNetX MNXR94986

18. 4-hydroxyphenylacetaldehyde transport via diffusion (extracellular to periplasm) (4HOXPACDtex)
   4-Hydroxyphenylacetaldehyde [extracellular space] <-> 4-Hydroxyphenylacetaldehyde [periplasm]
   Genes: k141_112_16 or k141_13_63 or k141_58_37 or k141_95_62
   MetaNetX MNXR95017

19. LalaDgluMdapDala (pentapeptide) transport via diffusion (extracellular to periplasm) (4PEPTtex)
   L-alanine-D-glutamate-meso-2,6-diaminoheptanedioate-D-alanine [extracellular space] <-> L-alanine-D-glutamate-meso-2,6-diaminoheptanedioate-D-alanine [periplasm]
   Genes: k141_112_16 or k141_13_63 or k141_58_37 or k141_95_62
   MetaNetX MNXR95051

20. 4 hydroxyphenylacetate transport via diffusion extracellular to periplasm (4hoxpactex)
   4 Hydroxyphenylacetic acid C8H8O3 [extracellular space] <-> 4 Hydroxyphenylacetic acid C8H8O3 [periplasm]
   Genes: k141_112_16 or k141_13_63 or k141_58_37 or k141_95_62
   Rhea 33175, 33176; MetaNetX MNXR137954

21. 5-Dehydro-D-gluconate transport via diffusion (extracellular to periplasm) (5DGLCNtex)
   5-Dehydro-D-gluconate [extracellular space] <-> 5-Dehydro-D-gluconate [periplasm]
   Genes: k141_112_16 or k141_13_63 or k141_58_37 or k141_95_62
   MetaNetX MNXR95067

22. 5-Methylthio-D-ribose transport via proton diffusion (extracellular to periplasm) (5MTRtex)
   5-Methylthio-D-ribose [extracellular space] <-> 5-Methylthio-D-ribose [periplasm]
   Genes: k141_112_16 or k141_13_63 or k141_58_37 or k141_95_62
   Rhea 34955, 34956; MetaNetX MNXR95091

23. 4-aminobutyrate transport via diffusion (extracellular to periplasm) (ABUTtex)
   4-Aminobutanoate [extracellular space] <-> 4-Aminobutanoate [periplasm]
   Genes: k141_112_16 or k141_13_63 or k141_58_37 or k141_95_62
   Rhea 35035, 35036; MetaNetX MNXR94993

24. Acetoacetate transport via diffusion (extracellular to periplasm) (ACACtex)
   Acetoacetate [extracellular space] <-> Acetoacetate [periplasm]
   Genes: k141_112_16 or k141_13_63 or k141_58_37 or k141_95_62
   Rhea 29751, 29752; MetaNetX MNXR95208

25. Acetaldehyde transport via diffusion (extracellular to periplasm) (ACALDtex)
   Acetaldehyde [extracellular space] <-> Acetaldehyde [periplasm]
   Genes: k141_112_16 or k141_13_63 or k141_58_37 or k141_95_62
   MetaNetX MNXR95212

26. N-acetyl-D-galactosamine 1-phosphate transport via diffusion (extracellular to periplasm) (ACGAL1Ptex)
   N-Acetyl-D-galactosamine 1-phosphate [extracellular space] <-> N-Acetyl-D-galactosamine 1-phosphate [periplasm]
   Genes: k141_112_16 or k141_13_63 or k141_58_37 or k141_95_62
   MetaNetX MNXR95234

27. N-acetyl-D-galactosamine transport via diffusion (extracellular to periplasm) (ACGALtex)
   N-Acetyl-D-galactosamine [extracellular space] <-> N-Acetyl-D-galactosamine [periplasm]
   Genes: k141_112_16 or k141_13_63 or k141_58_37 or k141_95_62
   MetaNetX MNXR95244

28. N-acetyl-D-glucosamine 1-phosphate transport via diffusion (extracellular to periplasm) (ACGAM1Ptex)
   N-Acetyl-D-glucosamine 1-phosphate [extracellular space] <-> N-Acetyl-D-glucosamine 1-phosphate [periplasm]
   Genes: k141_112_16 or k141_13_63 or k141_58_37 or k141_95_62
   MetaNetX MNXR95246

29. N-Acetyl-D-glucosamine transport via diffusion (extracellular to periplasm) (ACGAtex)
   N-Acetyl-D-glucosamine [extracellular space] <-> N-Acetyl-D-glucosamine [periplasm]
   Genes: k141_112_16 or k141_13_63 or k141_58_37 or k141_95_62
   MetaNetX MNXR95252

30. N-acetyl-D-mannosamine transport via diffusion (extracellular to periplasm) (ACMANAtex)
   N-Acetyl-D-mannosamine [extracellular space] <-> N-Acetyl-D-mannosamine [periplasm]
   Genes: k141_112_16 or k141_13_63 or k141_58_37 or k141_95_62
   MetaNetX MNXR95277

31. N-acetylmuramate transport via diffusion (extracellular to periplasm) (ACMUMtex)
   N-Acetylmuramate [extracellular space] -> N-Acetylmuramate [periplasm]
   Genes: k141_112_16 or k141_13_63 or k141_58_37 or k141_95_62
   MetaNetX MNXR95279

32. Cisaconitat transport via diffusion extracellular to periplasm (ACONCtex)
   Cis-Aconitate [extracellular space] <-> Cis-Aconitate [periplasm]
   Genes: k141_112_16 or k141_13_63 or k141_58_37 or k141_95_62
   MetaNetX MNXR95381

33. O-Acetyl-L-serine transport via diffusion (extracellular to periplasm) (ACSERtex)
   O-Acetyl-L-serine [extracellular space] <-> O-Acetyl-L-serine [periplasm]
   Genes: k141_112_16 or k141_13_63 or k141_58_37 or k141_95_62
   Rhea 29659, 29660; MetaNetX MNXR95416

34. Acetate transport via diffusion (extracellular to periplasm) (ACtex)
   Acetate [extracellular space] <-> Acetate [periplasm]
   Genes: k141_112_16 or k141_13_63 or k141_58_37 or k141_95_62
   Rhea 27814, 27815; MetaNetX MNXR95431

35. Adenine transport via diffusion (extracellular to periplasm) (ADEtex)
   Adenine [extracellular space] <-> Adenine [periplasm]
   Genes: k141_112_16 or k141_13_63 or k141_58_37 or k141_95_62
   MetaNetX MNXR95445

36. AEP transport via diffusion extracellular to periplasm (AEPtex)
   2-Aminoethylphosphonate [extracellular space] <-> 2-Aminoethylphosphonate [periplasm]
   Genes: k141_112_16 or k141_13_63 or k141_58_37 or k141_95_62
   MetaNetX MNXR95499

37. Agmatine transport via diffusion (extracellular to periplasm) (AGMtex)
   Agmatine [extracellular space] <-> Agmatine [periplasm]
   Genes: k141_112_16 or k141_13_63 or k141_58_37 or k141_95_62
   MetaNetX MNXR95556

38. Aminoimidazole riboside transport via diffusion extracellular to periplasm (AIRStex)
   Aminoimidazole-riboside [extracellular space] <-> Aminoimidazole-riboside [periplasm]
   Genes: k141_112_16 or k141_13_63 or k141_58_37 or k141_95_62
   MetaNetX MNXR95648

39. Alpha-ketoglutarate transport via diffusion (extracellular to periplasm) (AKGtex)
   2-Oxoglutarate [extracellular space] <-> 2-Oxoglutarate [periplasm]
   Genes: k141_112_16 or k141_13_63 or k141_58_37 or k141_95_62
   MetaNetX MNXR95663

40. D-alanyl-D-alanine (DalaDala) transport via diffusion (extracellular to periplasm) (ALAALAtex)
   D-Alanyl-D-alanine [extracellular space] <-> D-Alanyl-D-alanine [periplasm]
   Genes: k141_112_16 or k141_13_63 or k141_58_37 or k141_95_62
   MetaNetX MNXR95679

41. L-alanine transport via diffusion (extracellular to periplasm) (ALAtex)
   L-Alanine [extracellular space] <-> L-Alanine [periplasm]
   Genes: k141_112_16 or k141_13_63 or k141_58_37 or k141_95_62
   MetaNetX MNXR95706

42. Allantoin transport via diffusion (extracellular to periplasm) (ALLTNtex)
   Allantoin [extracellular space] <-> Allantoin [periplasm]
   Genes: k141_112_16 or k141_13_63 or k141_58_37 or k141_95_62
   MetaNetX MNXR95771

43. Allose transport via diffusion (extracellular to periplasm) (ALLtex)
   D-Allose [extracellular space] <-> D-Allose [periplasm]
   Genes: k141_112_16 or k141_13_63 or k141_58_37 or k141_95_62
   MetaNetX MNXR95776

44. AMP transport via diffusion (extracellular to periplasm) (AMPtex)
   AMP [extracellular space] <-> AMP [periplasm]
   Genes: k141_112_16 or k141_13_63 or k141_58_37 or k141_95_62
   MetaNetX MNXR95830

45. GlcNAc-anhMurNAc transport via diffusion (extracellular to periplasm) (ANHGMtex)
   N-Acetyl-D-glucosamine(anhydrous)N-Acetylmuramic acid [extracellular space] <-> N-Acetyl-D-glucosamine(anhydrous)N-Acetylmuramic acid [periplasm]
   Genes: k141_112_16 or k141_13_63 or k141_58_37 or k141_95_62
   MetaNetX MNXR95839

46. Arbutin transport via diffusion (extracellular to periplasm) (ARBTtex)
   Arbutin [extracellular space] -> Arbutin [periplasm]
   Genes: k141_112_16 or k141_13_63 or k141_58_37 or k141_95_62
   Rhea 35023, 35024; MetaNetX MNXR95933

47. L-arabinose transport via diffusion (extracellular to periplasm) (ARBtex)
   L-Arabinose [extracellular space] <-> L-Arabinose [periplasm]
   Genes: k141_112_16 or k141_13_63 or k141_58_37 or k141_95_62
   MetaNetX MNXR95913

48. L-arginine transport via diffusion (extracellular to periplasm) (ARGtex)
   L-Arginine [extracellular space] <-> L-Arginine [periplasm]
   Genes: k141_112_16 or k141_13_63 or k141_58_37 or k141_95_62
   Rhea 32143, 32144; MetaNetX MNXR95951

49. L-ascorbate transport via diffusion (extracellular to periplasm) (ASCBtex)
   L-Ascorbate [extracellular space] <-> L-Ascorbate [periplasm]
   Genes: k141_112_16 or k141_13_63 or k141_58_37 or k141_95_62
   MetaNetX MNXR138070

50. L-asparagine transport via diffusion (extracellular to periplasm) (ASNtex)
   L-Asparagine [extracellular space] <-> L-Asparagine [periplasm]
   Genes: k141_112_16 or k141_13_63 or k141_58_37 or k141_95_62
   MetaNetX MNXR96069

51. Arsenite transport via diffusion (extracellular to periplasm) (ASO3tex)
   Arsenite [extracellular space] <-> Arsenite [periplasm]
   Genes: k141_112_16 or k141_13_63 or k141_58_37 or k141_95_62
   MetaNetX MNXR96073

52. L-aspartate transport via diffusion (extracellular to periplasm) (ASPtex)
   L-Aspartate [extracellular space] <-> L-Aspartate [periplasm]
   Genes: k141_112_16 or k141_13_63 or k141_58_37 or k141_95_62
   MetaNetX MNXR96107

53. Beta-alanine transport via diffusion (extracellular to periplasm) (BALAtex)
   Beta-Alanine [extracellular space] <-> Beta-Alanine [periplasm]
   Genes: k141_112_16 or k141_13_63 or k141_58_37 or k141_95_62
   MetaNetX MNXR95682

54. Butanesulfonate transport via diffusion (extracellular to periplasm) (BUTSO3tex)
   Butanesulfonate [extracellular space] <-> Butanesulfonate [periplasm]
   Genes: k141_112_16 or k141_13_63 or k141_58_37 or k141_95_62
   MetaNetX MNXR96351

55. Butyrate transport via diffusion (extracellular to periplasm) (BUTtex)
   Butyrate (n-C4:0) [extracellular space] <-> Butyrate (n-C4:0) [periplasm]
   Genes: k141_112_16 or k141_13_63 or k141_58_37 or k141_95_62
   MetaNetX MNXR96352

56. Calcium (Ca+2) transport via diffusion (extracellular to periplasm) (CA2tex), EC 3.6.3.8
   Calcium [extracellular space] <-> Calcium [periplasm]
   Genes: k141_112_16 or k141_13_63 or k141_58_37 or k141_95_62
   Rhea 29671, 29672; MetaNetX MNXR96436

57. Cadmium (Cd+2) transport via diffusion (extracellular to periplasm) (CD2tex)
   Cadmium [extracellular space] <-> Cadmium [periplasm]
   Genes: k141_112_16 or k141_13_63 or k141_58_37 or k141_95_62
   Rhea 28707, 28708; MetaNetX MNXR96499

58. L-Cysteinylglycine transport via diffusion (extracellular to periplasm) (CGLYtex)
   Cys Gly [extracellular space] <-> Cys Gly [periplasm]
   Genes: k141_112_16 or k141_13_63 or k141_58_37 or k141_95_62
   MetaNetX MNXR96658

59. Choline transport via diffusion (extracellular to periplasm) (CHLtex)
   Choline [extracellular space] <-> Choline [periplasm]
   Genes: k141_112_16 or k141_13_63 or k141_58_37 or k141_95_62
   Rhea 32751, 32752; MetaNetX MNXR96693

60. Chitobiose transport via diffusion (extracellular to periplasm) (CHTBStex)
   N,N'-diacetylchitobiose [extracellular space] <-> N,N'-diacetylchitobiose [periplasm]
   Genes: k141_112_16 or k141_13_63 or k141_58_37 or k141_73_89 or k141_95_62
   MetaNetX MNXR138171

61. Citrate transport via diffusion (extracellular to periplasm) (CITtex)
   Citrate [extracellular space] <-> Citrate [periplasm]
   Genes: k141_112_16 or k141_13_63 or k141_58_37 or k141_95_62
   Rhea 33183, 33184; MetaNetX MNXR96756

62. Cellobiose transport transport via diffusion extracellular to periplasm (CLBtex)
   Cellobiose [extracellular space] <-> Cellobiose [periplasm]
   Genes: k141_112_16 or k141_13_63 or k141_58_37 or k141_95_62
   MetaNetX MNXR96760

63. Chloride (Cl-1) transport via diffusion (extracellular to periplasm) (CLtex)
   Chloride [extracellular space] <-> Chloride [periplasm]
   Genes: k141_112_16 or k141_13_63 or k141_58_37 or k141_95_62
   Rhea 29823, 29824; MetaNetX MNXR96797

64. CMP transport via diffusion (extracellular to periplasm) (CMPtex)
   CMP [extracellular space] <-> CMP [periplasm]
   Genes: k141_112_16 or k141_13_63 or k141_58_37 or k141_95_62
   MetaNetX MNXR96806

65. Chloramphenicol transport via diffusion (extracellular to periplasm) (CMtex)
   Chloramphenicol [extracellular space] <-> Chloramphenicol [periplasm]
   Genes: k141_112_16 or k141_13_63 or k141_58_37 or k141_95_62
   Rhea 35287, 35288; MetaNetX MNXR96808

66. CO2 transport via diffusion (extracellular to periplasm) (CO2tex)
   CO2 [extracellular space] <-> CO2 [periplasm]
   Genes: k141_112_16 or k141_13_63 or k141_58_37 or k141_95_62 (can also be spontaneous)
   MetaNetX MNXR96810

67. Cobalt (Co+2) transport via diffusion (extracellular to periplasm) (COBALT2tex)
   Co2+ [extracellular space] <-> Co2+ [periplasm]
   Genes: k141_112_16 or k141_13_63 or k141_58_37 or k141_95_62
   Rhea 28578, 28579; MetaNetX MNXR96821

68. L-carnitine transport via diffusion (extracellular to periplasm) (CRNtex)
   L-Carnitine [extracellular space] <-> L-Carnitine [periplasm]
   Genes: k141_112_16 or k141_13_63 or k141_58_37 or k141_95_62
   Rhea 34959, 34960; MetaNetX MNXR96906

69. Cytosine transport via diffusion (extracellular to periplasm) (CSNtex)
   Cytosine [extracellular space] <-> Cytosine [periplasm]
   Genes: k141_112_16 or k141_13_63 or k141_58_37 or k141_95_62
   MetaNetX MNXR96928

70. Copper (Cu+2) transport via diffusion (extracellular to periplasm) (CU2tex)
   Copper [extracellular space] <-> Copper [periplasm]
   Genes: k141_112_16 or k141_13_63 or k141_58_37 or k141_95_62
   Rhea 28703, 28704; MetaNetX MNXR96951

71. Copper (Cu+1) transport via diffusion (extracellular to periplasm) (CUtex)
   Cu+ [extracellular space] <-> Cu+ [periplasm]
   Genes: k141_112_16 or k141_13_63 or k141_58_37 or k141_95_62
   MetaNetX MNXR96954

72. Cyanide transport via diffusion (extracellular to periplasm) (CYANtex)
   Hydrogen cyanide [extracellular space] <-> Hydrogen cyanide [periplasm]
   Genes: k141_112_16 or k141_13_63 or k141_58_37 or k141_95_62
   MetaNetX MNXR96957

73. Cyanate transport via diffusion (extracellular to periplasm) (CYNTtex)
   Cyanate [extracellular space] <-> Cyanate [periplasm]
   Genes: k141_112_16 or k141_13_63 or k141_58_37 or k141_95_62
   MetaNetX MNXR96963

74. D-cysteine transport via diffusion (extracellular to periplasm) (CYSDtex)
   D-Cysteine [extracellular space] <-> D-Cysteine [periplasm]
   Genes: k141_112_16 or k141_13_63 or k141_58_37 or k141_95_62
   MetaNetX MNXR96997

75. L-cysteine transport via diffusion (extracellular to periplasm) (CYStex)
   L-Cysteine [extracellular space] <-> L-Cysteine [periplasm]
   Genes: k141_112_16 or k141_13_63 or k141_58_37 or k141_95_62
   Rhea 29655, 29656; MetaNetX MNXR97029

76. Cytidine transport via diffusion (extracellular to periplasm) (CYTDtex)
   Cytidine [extracellular space] <-> Cytidine [periplasm]
   Genes: k141_112_16 or k141_13_63 or k141_58_37 or k141_95_62
   MetaNetX MNXR97043

77. D-Alanine transport via diffusion (extracellular to periplasm) (DALAtex)
   D-Alanine [extracellular space] <-> D-Alanine [periplasm]
   Genes: k141_112_16 or k141_13_63 or k141_58_37 or k141_95_62
   MetaNetX MNXR95702

78. DAMP transport via diffusion (extracellular to periplasm) (DAMPtex)
   DAMP [extracellular space] <-> DAMP [periplasm]
   Genes: k141_112_16 or k141_13_63 or k141_58_37 or k141_95_62
   MetaNetX MNXR97136

79. 1,5-Diaminopentane transport via diffusion (extracellular to periplasm) (DAPtex)
   1,5-Diaminopentane [extracellular space] <-> 1,5-Diaminopentane [periplasm]
   Genes: k141_112_16 or k141_13_63 or k141_58_37 or k141_95_62
   MetaNetX MNXR97147

80. D-arabinose transport via diffusion (extracellular to periplasm) (DARBtex)
   D Arabinose [extracellular space] <-> D Arabinose [periplasm]
   Genes: k141_112_16 or k141_13_63 or k141_58_37 or k141_95_62
   MetaNetX MNXR95912

81. Decanoate transport via diffusion (extracellular to periplasm) (DCAtex)
   Decanoate (n-C10:0) [extracellular space] <-> Decanoate (n-C10:0) [periplasm]
   Genes: k141_112_16 or k141_13_63 or k141_58_37 or k141_95_62
   MetaNetX MNXR97181

82. DCMP transport via diffusion (extracellular to periplasm) (DCMPtex)
   DCMP [extracellular space] <-> DCMP [periplasm]
   Genes: k141_112_16 or k141_13_63 or k141_58_37 or k141_95_62
   MetaNetX MNXR97186

83. 2-dehydro-3-deoxy-D-gluconate transport via diffusion (extracellular to periplasm) (DDGLCNtex)
   2-Dehydro-3-deoxy-D-gluconate [extracellular space] <-> 2-Dehydro-3-deoxy-D-gluconate [periplasm]
   Genes: k141_112_16 or k141_13_63 or k141_58_37 or k141_95_62
   MetaNetX MNXR138208

84. DGMP transport via diffusion (extracellular to periplasm) (DGMPtex)
   DGMP [extracellular space] <-> DGMP [periplasm]
   Genes: k141_112_16 or k141_13_63 or k141_58_37 or k141_95_62
   MetaNetX MNXR97322

85. Deoxyguanosine transport via diffusion (extracellular to periplasm) (DGSNtex)
   Deoxyguanosine [extracellular space] <-> Deoxyguanosine [periplasm]
   Genes: k141_112_16 or k141_13_63 or k141_58_37 or k141_95_62
   MetaNetX MNXR97324

86. Dihydroxyacetone transport via diffusion (extracellular to periplasm) (DHAtex)
   Dihydroxyacetone [extracellular space] <-> Dihydroxyacetone [periplasm]
   Genes: k141_112_16 or k141_13_63 or k141_58_37 or k141_95_62
   MetaNetX MNXR97367

87. DIMP transport via diffusion (extracellular to periplasm) (DIMPtex)
   DIMP C10H12N4O7P [extracellular space] <-> DIMP C10H12N4O7P [periplasm]
   Genes: k141_112_16 or k141_13_63 or k141_58_37 or k141_95_62
   MetaNetX MNXR97463

88. Deoxyinosine transport via diffusion (extracellular to periplasm) (DINStex)
   Deoxyinosine [extracellular space] <-> Deoxyinosine [periplasm]
   Genes: k141_112_16 or k141_13_63 or k141_58_37 or k141_95_62
   MetaNetX MNXR97466

89. Dimethyl sulfoxide transport via diffusion (extracellular to periplasm) (DMSOtex)
   Dimethyl sulfoxide [extracellular space] <-> Dimethyl sulfoxide [periplasm]
   Genes: k141_112_16 or k141_13_63 or k141_58_37 or k141_95_62
   Rhea 29699, 29700; MetaNetX MNXR97533

90. Dimethyl sulfide transport via diffusion (extracellular to periplasm) (DMStex)
   Dimethyl sulfide [extracellular space] <-> Dimethyl sulfide [periplasm]
   Genes: k141_112_16 or k141_13_63 or k141_58_37 or k141_95_62
   MetaNetX MNXR97534

91. Dopamine transport via diffusion (extracellular to periplasm) (DOPAtex)
   Dopamine [extracellular space] <-> Dopamine [periplasm]
   Genes: k141_112_16 or k141_13_63 or k141_58_37 or k141_95_62
   MetaNetX MNXR97758

92. Doxorubicin transport via diffusion (extracellular to periplasm) (DOXRBCNtex)
   Doxorubicin [extracellular space] <-> Doxorubicin [periplasm]
   Genes: k141_112_16 or k141_13_63 or k141_58_37 or k141_95_62
   Rhea 35079, 35080; MetaNetX MNXR97760

93. Deoxyribose transport via diffusion extracellular to periplasm (DRIBtex)
   Deoxyribose [extracellular space] <-> Deoxyribose [periplasm]
   Genes: k141_112_16 or k141_13_63 or k141_58_37 or k141_95_62
   MetaNetX MNXR97783

94. D-serine transport via diffusion (extracellular to periplasm) (DSERtex)
   D-Serine [extracellular space] <-> D-Serine [periplasm]
   Genes: k141_112_16 or k141_13_63 or k141_58_37 or k141_95_62
   Rhea 29455, 29456; MetaNetX MNXR97799

95. DTMP transport via diffusion (extracellular to periplasm) (DTMPtex)
   DTMP [extracellular space] <-> DTMP [periplasm]
   Genes: k141_112_16 or k141_13_63 or k141_58_37 or k141_95_62
   MetaNetX MNXR97806

96. DUMP transport via diffusion (extracellular to periplasm) (DUMPtex)
   DUMP [extracellular space] <-> DUMP [periplasm]
   Genes: k141_112_16 or k141_13_63 or k141_58_37 or k141_95_62
   MetaNetX MNXR97813

97. D-lactate transport via diffusion (extracellular to periplasm) (D_LACtex)
   D-Lactate [extracellular space] <-> D-Lactate [periplasm]
   Genes: k141_112_16 or k141_13_63 or k141_58_37 or k141_95_62
   MetaNetX MNXR97840

98. Ethanolamine transport via diffusion (extracellular) (ETHAtex)
   Ethanolamine [extracellular space] <-> Ethanolamine [periplasm]
   Genes: k141_112_16 or k141_13_63 or k141_58_37 or k141_95_62
   Rhea 32747, 32748; MetaNetX MNXR97974

99. Ethanesulfonate transport via diffusion (extracellular to periplasm) (ETHSO3tex)
   Ethanesulfonate [extracellular space] <-> Ethanesulfonate [periplasm]
   Genes: k141_112_16 or k141_13_63 or k141_58_37 or k141_95_62
   MetaNetX MNXR97978

100. Ethanol transport via diffusion (extracellular to periplasm) (ETOHtex)
   Ethanol [extracellular space] <-> Ethanol [periplasm]
   Genes: k141_112_16 or k141_13_63 or k141_58_37 or k141_95_62
   Rhea 35267, 35268; MetaNetX MNXR97980

101. Fructose 6-phosphate transport via diffusion (extracellular to periplasm) (F6Ptex)
   D-Fructose 6-phosphate [extracellular space] <-> D-Fructose 6-phosphate [periplasm]
   Genes: k141_112_16 or k141_13_63 or k141_58_37 or k141_95_62
   MetaNetX MNXR99076

102. Formaldehyde transport via diffusion (extracellular to periplasm) (FALDtex)
   Formaldehyde [extracellular space] <-> Formaldehyde [periplasm]
   Genes: k141_112_16 or k141_13_63 or k141_58_37 or k141_95_62
   MetaNetX MNXR99238

103. Iron (II) transport via diffusion (extracellular to periplasm) (FE2tex)
   Fe2+ [extracellular space] <-> Fe2+ [periplasm]
   Genes: k141_112_16 or k141_13_63 or k141_35_130 or k141_58_37 or k141_95_62
   Rhea 28486, 28487; MetaNetX MNXR99505

104. Iron (III) transport via diffusion (extracellular to periplasm) (FE3tex)
   Iron (Fe3+) [extracellular space] <-> Iron (Fe3+) [periplasm]
   Genes: k141_112_16 or k141_13_63 or k141_58_37 or k141_95_62
   Rhea 34971, 34972; MetaNetX MNXR99522

105. Formamide transport via diffusion extracellular to periplasm (FOAMtex)
   Formamide [extracellular space] <-> Formamide [periplasm]
   Genes: k141_112_16 or k141_13_63 or k141_58_37 or k141_95_62
   MetaNetX MNXR99611

106. Formate transport via diffusion (extracellular to periplasm) (FORtex)
   Formate [extracellular space] <-> Formate [periplasm]
   Genes: k141_112_16 or k141_13_63 or k141_58_37 or k141_95_62
   Rhea 29679, 29680; MetaNetX MNXR99620

107. D-fructuronate transport via diffusion (extracellular) (FRUURtex)
   D-Fructuronate [extracellular space] <-> D-Fructuronate [periplasm]
   Genes: k141_112_16 or k141_13_63 or k141_58_37 or k141_95_62
   MetaNetX MNXR99659

108. D-fructose transport via diffusion (extracellular to periplasm) (FRUtex)
   D-Fructose [extracellular space] <-> D-Fructose [periplasm]
   Genes: k141_112_16 or k141_13_63 or k141_58_37 or k141_95_62
   MetaNetX MNXR99663

109. L-fucose transport via diffusion (extracellular to periplasm) (FUCtex)
   L-Fucose [extracellular space] <-> L-Fucose [periplasm]
   Genes: k141_112_16 or k141_13_63 or k141_58_37 or k141_95_62
   MetaNetX MNXR99704

110. Fumarate transport via diffusion (extracellular to periplasm) (FUMtex)
   Fumarate [extracellular space] <-> Fumarate [periplasm]
   Genes: k141_112_16 or k141_13_63 or k141_58_37 or k141_95_62
   MetaNetX MNXR99715

111. Fusidic acid transport via diffusion (extracellular to periplasm) (FUSAtex)
   Fusidic acid [extracellular space] <-> Fusidic acid [periplasm]
   Genes: k141_112_16 or k141_13_63 or k141_58_37 or k141_95_62
   Rhea 35103, 35104; MetaNetX MNXR99717

112. D-glucose 1-phosphate transport via diffusion (G1Ptex)
   D-Glucose 1-phosphate [extracellular space] <-> D-Glucose 1-phosphate [periplasm]
   Genes: k141_112_16 or k141_13_63 or k141_58_37 or k141_95_62
   MetaNetX MNXR99849

113. Glycero-3-phosphocholine transport via diffusion (extracellular to periplasm) (G3PCtex)
   Sn-Glycero-3-phosphocholine [extracellular space] <-> Sn-Glycero-3-phosphocholine [periplasm]
   Genes: k141_112_16 or k141_13_63 or k141_58_37 or k141_95_62
   Rhea 32911, 32912; MetaNetX MNXR99874

114. Glycero-3-phosphoethanolamine transport via diffusion (extracellular to periplasm) (G3PEtex)
   Sn-Glycero-3-phosphoethanolamine [extracellular space] <-> Sn-Glycero-3-phosphoethanolamine [periplasm]
   Genes: k141_112_16 or k141_13_63 or k141_58_37 or k141_95_62
   MetaNetX MNXR99884

115. Glycerophoglycerol transport via diffusion (extracellular to periplasm) (G3PGtex)
   Glycerophosphoglycerol [extracellular space] <-> Glycerophosphoglycerol [periplasm]
   Genes: k141_112_16 or k141_13_63 or k141_58_37 or k141_95_62
   MetaNetX MNXR99886

116. Glycero-3-phospho-1-inositol transport via diffusion (extracellular to periplasm) (G3PItex)
   Sn-Glycero-3-phospho-1-inositol [extracellular space] <-> Sn-Glycero-3-phospho-1-inositol [periplasm]
   Genes: k141_112_16 or k141_13_63 or k141_58_37 or k141_95_62
   Rhea 32915, 32916; MetaNetX MNXR99888

117. Glycerophosphserine transport via diffusion (extracellular to periplasm) (G3PStex)
   Glycerophosphoserine [extracellular space] <-> Glycerophosphoserine [periplasm]
   Genes: k141_112_16 or k141_13_63 or k141_58_37 or k141_95_62
   MetaNetX MNXR99893

118. Glucose 6-phosphate transport via diffusion (extracellular to periplasm) (G6Ptex)
   D-Glucose 6-phosphate [extracellular space] <-> D-Glucose 6-phosphate [periplasm]
   Genes: k141_112_16 or k141_13_63 or k141_58_37 or k141_95_62
   MetaNetX MNXR99915

119. D-galactose 1-phosphate transport via diffusion (extracellular to periplasm) (GAL1Ptex)
   Alpha-D-Galactose 1-phosphate [extracellular space] <-> Alpha-D-Galactose 1-phosphate [periplasm]
   Genes: k141_112_16 or k141_13_63 or k141_58_37 or k141_95_62
   MetaNetX MNXR99923

120. D Galactosamine transport transport via diffusion extracellular to periplasm (GALAMtex)
   D Galactosamine C6H13NO5 [extracellular space] <-> D Galactosamine C6H13NO5 [periplasm]
   Genes: k141_112_16 or k141_13_63 or k141_58_37 or k141_95_62
   MetaNetX MNXR99933

121. Beta D-galactose transport via diffusion (extracellular to periplasm) (GALBDtex)
   Beta D-Galactose [extracellular space] <-> Beta D-Galactose [periplasm]
   Genes: k141_112_16 or k141_13_63 or k141_58_37 or k141_95_62
   MetaNetX MNXR99953

122. L-galactonate transport via diffusion (extracellular to periplasm) (GALCTNLtex)
   L-Galactonate [extracellular space] <-> L-Galactonate [periplasm]
   Genes: k141_112_16 or k141_13_63 or k141_58_37 or k141_95_62
   MetaNetX MNXR99959

123. D-galactonate transport via diffusion (extracellular to periplasm) (GALCTNtex)
   D-Galactonate [extracellular space] <-> D-Galactonate [periplasm]
   Genes: k141_112_16 or k141_13_63 or k141_58_37 or k141_95_62
   MetaNetX MNXR99961

124. D-galactarte transport via diffusion (extracellular to periplasm) (GALCTtex)
   D-Galactarate [extracellular space] <-> D-Galactarate [periplasm]
   Genes: k141_112_16 or k141_13_63 or k141_58_37 or k141_95_62
   Rhea 28478, 28479; MetaNetX MNXR99963

125. Galactitol transport via diffusion (extracellular to periplasm) (GALTtex)
   Galactitol [extracellular space] <-> Galactitol [periplasm]
   Genes: k141_112_16 or k141_13_63 or k141_58_37 or k141_95_62
   Rhea 33143, 33144; MetaNetX MNXR100019

126. D-galacturonate transport via diffusion (extracellular to periplasm) (GALURtex)
   D-Galacturonate [extracellular space] <-> D-Galacturonate [periplasm]
   Genes: k141_112_16 or k141_13_63 or k141_58_37 or k141_95_62
   MetaNetX MNXR100021

127. D-galactose transport via diffusion (extracellular to periplasm) (GALtex)
   D-Galactose [extracellular space] <-> D-Galactose [periplasm]
   Genes: k141_112_16 or k141_13_63 or k141_58_37 or k141_95_62
   Rhea 34915, 34916; MetaNetX MNXR100025

128. D-glucosamine 6-phosphate transport via diffusion (extracellular to periplasm) (GAMAN6Ptex)
   D-Glucosamine 6-phosphate [extracellular space] <-> D-Glucosamine 6-phosphate [periplasm]
   Genes: k141_112_16 or k141_13_63 or k141_58_37 or k141_95_62
   MetaNetX MNXR100031

129. D-glucosamine transport via diffusion (extracellular to periplasm) (GAMtex)
   D-Glucosamine [extracellular space] <-> D-Glucosamine [periplasm]
   Genes: k141_112_16 or k141_13_63 or k141_58_37 or k141_95_62
   MetaNetX MNXR100035

130. Gamma-butyrobetaine transport via diffusion (extracellular to periplasm) (GBBTNtex)
   Gamma-butyrobetaine [extracellular space] <-> Gamma-butyrobetaine [periplasm]
   Genes: k141_112_16 or k141_13_63 or k141_58_37 or k141_95_62
   Rhea 32835, 32836; MetaNetX MNXR100053

131. GDP transport via diffusion (extracellular to periplasm) (GDPtex)
   GDP [extracellular space] <-> GDP [periplasm]
   Genes: k141_112_16 or k141_13_63 or k141_58_37 or k141_95_62
   MetaNetX MNXR100096

132. D-gluconate transport via diffusion (extracellular to periplasm) (GLCNtex)
   D-Gluconate [extracellular space] <-> D-Gluconate [periplasm]
   Genes: k141_112_16 or k141_13_63 or k141_58_37 or k141_95_62
   MetaNetX MNXR100210

133. D-glucarate transport via diffusion (extracellular to periplasm) (GLCRtex)
   D-Glucarate [extracellular space] <-> D-Glucarate [periplasm]
   Genes: k141_112_16 or k141_13_63 or k141_58_37 or k141_95_62
   Rhea 28474, 28475; MetaNetX MNXR100222

134. D-glucuronate 1-phosphate transport via diffusion (extracellular to periplasm) (GLCUR1Ptex)
   D-Glucuronate 1-phosphate [extracellular space] <-> D-Glucuronate 1-phosphate [periplasm]
   Genes: k141_112_16 or k141_13_63 or k141_58_37 or k141_95_62
   MetaNetX MNXR100231

135. D-glucuronat transport via diffusion (extracellular to periplasm) (GLCURtex)
   D-Glucuronate [extracellular space] <-> D-Glucuronate [periplasm]
   Genes: k141_112_16 or k141_13_63 or k141_58_37 or k141_95_62
   MetaNetX MNXR100235

136. Glucose transport via diffusion (extracellular to periplasm) (GLCtex)
   D-Glucose [extracellular space] <-> D-Glucose [periplasm]
   Genes: k141_112_16 or k141_13_63 or k141_58_37 or k141_95_62
   MetaNetX MNXR100188

137. L-glutamine transport via diffusion (extracellular to periplasm) (GLNtex)
   L-Glutamine [extracellular space] <-> L-Glutamine [periplasm]
   Genes: k141_112_16 or k141_13_63 or k141_58_37 or k141_95_62
   MetaNetX MNXR100259

138. L-glutamate transport via diffusion (extracellular to periplasm) (GLUtex)
   L-Glutamate [extracellular space] <-> L-Glutamate [periplasm]
   Genes: k141_112_16 or k141_13_63 or k141_58_37 or k141_95_62
   MetaNetX MNXR100301

139. Glyceraldehyde transport via diffusion (extracellular to periplasm) (GLYALDtex)
   D-Glyceraldehyde [extracellular space] <-> D-Glyceraldehyde [periplasm]
   Genes: k141_112_16 or k141_13_63 or k141_58_37 or k141_95_62
   MetaNetX MNXR100311